One subsystem of P3_C1 (Mvgnu/glyclact), a genome-scale metabolic model of an organism or community that the file does not name: 43 reactions and 20 genes.
The model file names no subsystems; reactions are grouped by the subsystem or pathway that their identifiers have in BiGG, VMH, KEGG or MetaCyc, so a group may be only a fragment of its pathway.

reaction | equation | compartment | EC | gene rule | PMID
Arsenate reductase | Arsenate + 2 Reduced glutathione + 2 H+ → Arsenite + Oxidized glutathione + H2O | cytosol | 1.20.4.1 | JPAIHIEJ_01865 | -
Chloride transport out via proton antiport (2:1) (periplasm) | 2 Chloride [cytosol] + H+ [periplasm] → 2 Chloride [periplasm] + H+ [cytosol] | several | - | JPAIHIEJ_00718 or JPAIHIEJ_00835 | -
Copper (Cu+2) ABC transporter (periplasm) | ATP [cytosol] + Copper [cytosol] + H2O [cytosol] → ADP [cytosol] + Copper [periplasm] + H+ [cytosol] + Phosphate [cytosol] | several | 3.6.3.4 | JPAIHIEJ_01905 or JPAIHIEJ_02355 | -
FMNH2-dependent monooxygenase (methanesulfonate) | Reduced FMN + Methanesulfonate + O2 → Formaldehyde + FMN C17H19N4O9P + H2O + H+ + Sulfite | cytosol | 1.14.14.34, 1.14.14.5 | - | -
Iron (II) transport via ABC system (periplasm) | ATP [cytosol] + Fe2+ [periplasm] + H2O [cytosol] → ADP [cytosol] + Fe2+ [cytosol] + H+ [cytosol] + Phosphate [cytosol] | several | - | JPAIHIEJ_00126 or JPAIHIEJ_01349 or JPAIHIEJ_01983 | -
Ferroxidase | 4 Fe2+ + 4 H+ + O2 → 4 Iron (Fe3+) + 2 H2O | cytosol | 1.16.3.1 | JPAIHIEJ_01123 | -
Fe-enterobactin transport via ABC system (periplasm) | ATP [cytosol] + Fe-enterobactin [periplasm] + H2O [cytosol] → ADP [cytosol] + Fe-enterobactin [cytosol] + H+ [cytosol] + Phosphate [cytosol] | several | 3.6.3.34 | JPAIHIEJ_01457 | -
Fe-enterobactin reduction via nadph | 2 Fe-enterobactin + Nicotinamide adenine dinucleotide phosphate - reduced → 2 Enterochelin + 2 Fe2+ + H+ + Nicotinamide adenine dinucleotide phosphate | cytosol | - | - | -
Enterochelin transport (secretion periplasm) | Enterochelin [periplasm] + H+ [periplasm] → Enterochelin [extracellular space] + H+ [cytosol] | several | - | - | -
Ferroxidase | 4 Fe2+ + 4 H+ + O2 → 4 Iron (Fe3+) + 2 H2O | periplasm | 1.16.3.1 | - | -
Mercury (Hg+2) ABC transporter (periplasm) | ATP [cytosol] + H2O [cytosol] + Mercury charged 2 [cytosol] → ADP [cytosol] + H+ [cytosol] + Mercury charged 2 [periplasm] + Phosphate [cytosol] | several | - | JPAIHIEJ_02355 | -
Potassium ABC transporter (periplasm) | ATP [cytosol] + H2O [cytosol] + Potassium [periplasm] → ADP [cytosol] + H+ [cytosol] + Potassium [cytosol] + Phosphate [cytosol] | several | 3.6.3.10, 3.6.3.12 | JPAIHIEJ_00602 | -
Potassium transport in via proton symport (periplasm) | H+ [periplasm] + Potassium [periplasm] → H+ [cytosol] + Potassium [cytosol] | several | - | JPAIHIEJ_01744 | -
Molybdate transport via ABC system (periplasm) | ATP [cytosol] + H2O [cytosol] + Molybdate [periplasm] → ADP [cytosol] + H+ [cytosol] + Molybdate [cytosol] + Phosphate [cytosol] | several | 3.6.3.29 | JPAIHIEJ_00019 or JPAIHIEJ_02527 | -
Ammonia reversible transport (periplasm) | Ammonium [periplasm] ⇌ Ammonium [cytosol] | several | - | none (spontaneous) | -
O2 transport via diffusion (periplasm) | O2 [periplasm] ⇌ O2 [cytosol] | several | - | none (spontaneous) | -
Salmochelin s4 fe3 hydrolase | H2O + Salmochelin-S4-Fe-III → Salmochelin-S2-Fe-III | periplasm | - | JPAIHIEJ_01458 | -
Salmochelin s2 Fe III transport via ABC system periplasm | ATP [cytosol] + H2O [cytosol] + Salmochelin-S2-Fe-III [periplasm] → ADP [cytosol] + H+ [cytosol] + Phosphate [cytosol] + Salmochelin-S2-Fe-III [cytosol] | several | - | JPAIHIEJ_01457 | -
Salmochelin s2 Fe III reduction and offloading | Reduced riboflavin + 2 Salmochelin-S2-Fe-III → 2 Fe2+ + 4 H+ + Riboflavin C17H20N4O6 + 2 Salmochelin-S2 | cytosol | - | - | -
Salmochelin s2 hydrolase | H2O + Salmochelin-S2 → Salmochelin-S1 + Salmochelin-SX | cytosol | - | - | -
Salmochelin s1 hydrolase | H2O + Salmochelin-S1 → 2,3-dihydroxybenzoylserine + Salmochelin-SX + H+ | cytosol | - | - | -
Salmochelin S4 Fe III transport via ABC system periplasm | ATP [cytosol] + H2O [cytosol] + Salmochelin-S4-Fe-III [periplasm] → ADP [cytosol] + H+ [cytosol] + Phosphate [cytosol] + Salmochelin-S4-Fe-III [cytosol] | several | - | JPAIHIEJ_01457 | -
Salmochelin S4 Fe III reduction Fe III unloading | Flavin adenine dinucleotide reduced + 2 Salmochelin-S4-Fe-III → Flavin adenine dinucleotide oxidized + 2 Fe2+ + 4 H+ + 2 Salmochelin-S4 | cytosol | - | - | -
Salmochelin S4 transport secretion periplasm | H+ [periplasm] + Salmochelin-S4 [periplasm] → H+ [cytosol] + Salmochelin-S4 [extracellular space] | several | - | - | -
Selenite transport via diffusion, cytosol | Selenite [extracellular space] ⇌ Selenite [cytosol] | several | - | - | -
Selenatenate transport via ABC system (periplasm) | ATP [cytosol] + H2O [cytosol] + Selenate [periplasm] → ADP [cytosol] + H+ [cytosol] + Phosphate [cytosol] + Selenate [cytosol] | several | - | JPAIHIEJ_00019 | -
SELt | Selenate [extracellular space] ⇌ Selenate [cytosol] | several | - | - | -
Selenate transport via proton symport (periplasm) | 2 H+ [periplasm] + Selenate [periplasm] → 2 H+ [cytosol] + Selenate [cytosol] | several | - | JPAIHIEJ_00019 | -
Selenite ABC transporter (periplasm) | ATP [cytosol] + H2O [cytosol] + Selenite [periplasm] → ADP [cytosol] + H+ [cytosol] + Phosphate [cytosol] + Selenite [cytosol] | several | - | JPAIHIEJ_00019 | -
Selenite transport via proton symport (periplasm) | H+ [periplasm] + Selenite [periplasm] → H+ [cytosol] + Selenite [cytosol] | several | - | JPAIHIEJ_00019 | -
Staphyloferrin A synthase | 2 ATP + 2 Citrate + 3 H+ + Ornithine → 2 AMP + 2 Diphosphate + Staphyloferrin A | cytosol | - | - | -
Sulfate transport via ABC system (periplasm) | ATP [cytosol] + H2O [cytosol] + Sulfate [periplasm] → ADP [cytosol] + H+ [cytosol] + Phosphate [cytosol] + Sulfate [cytosol] | several | 3.6.3.25 | JPAIHIEJ_00019 or JPAIHIEJ_00234 or JPAIHIEJ_02527 | -
Thiosulfate transport via ABC system (periplasm) | ATP [cytosol] + H2O [cytosol] + Thiosulfate [periplasm] → ADP [cytosol] + H+ [cytosol] + Phosphate [cytosol] + Thiosulfate [cytosol] | several | 3.6.3.25 | JPAIHIEJ_00019 or JPAIHIEJ_02527 | -
Cadmium (Cd+2) ABC transporter (periplasm) | ATP [cytosol] + Cadmium [cytosol] + H2O [cytosol] → ADP [cytosol] + Cadmium [periplasm] + H+ [cytosol] + Phosphate [cytosol] | several | 3.6.3.3, 3.6.3.46 | JPAIHIEJ_02355 | -
Cadmium (+2) transport in via permease (no H+) | Cadmium [periplasm] → Cadmium [cytosol] | several | - | - | -
Cobalt (Co+2) ABC transporter (periplasm) | ATP [cytosol] + Co2+ [cytosol] + H2O [cytosol] → ADP [cytosol] + Co2+ [periplasm] + H+ [cytosol] + Phosphate [cytosol] | several | - | JPAIHIEJ_01601 or JPAIHIEJ_02355 | -
Cobalt II transport via ABC system periplasm I | ATP [cytosol] + Co2+ [periplasm] + H2O [cytosol] → ADP [cytosol] + Co2+ [cytosol] + H+ [cytosol] + Phosphate [cytosol] | several | - | JPAIHIEJ_01601 | -
Manganese (Mn+2) transport out via proton antiport (periplasm) | H+ [periplasm] + Manganese [cytosol] → H+ [cytosol] + Manganese [periplasm] | several | - | - | -
Manganese Mn2 transport via ABC system periplasm | ATP [cytosol] + H2O [cytosol] + Manganese [periplasm] → ADP [cytosol] + H+ [cytosol] + Manganese [cytosol] + Phosphate [cytosol] | several | 3.6.3.35 | JPAIHIEJ_01983 | -
Nickle (Ni+2) ABC transporter (periplasm) | ATP [cytosol] + H2O [cytosol] + Nickel [cytosol] → ADP [cytosol] + H+ [cytosol] + Nickel [periplasm] + Phosphate [cytosol] | several | 3.6.3.24 | JPAIHIEJ_02355 | -
Nickel transport via ABC system (uptake, periplasm) | ATP [cytosol] + H2O [cytosol] + Nickel [periplasm] → ADP [cytosol] + H+ [cytosol] + Nickel [cytosol] + Phosphate [cytosol] | several | 3.6.3.24 | JPAIHIEJ_01601 | -
Zinc (Zn+2) ABC transporter, efflux (periplasm) | ATP [cytosol] + H2O [cytosol] + Zinc [cytosol] → ADP [cytosol] + H+ [cytosol] + Phosphate [cytosol] + Zinc [periplasm] | several | 3.6.3.5 | JPAIHIEJ_00473 or JPAIHIEJ_02355 | -
Zinc (Zn+2) transport via ABC system (periplasm) | ATP [cytosol] + H2O [cytosol] + Zinc [periplasm] → ADP [cytosol] + H+ [cytosol] + Phosphate [cytosol] + Zinc [cytosol] | several | 3.6.3.5 | JPAIHIEJ_00497 or JPAIHIEJ_01483 | -

Genes: JPAIHIEJ_01865, JPAIHIEJ_02355, JPAIHIEJ_00718, JPAIHIEJ_00835, JPAIHIEJ_01601, JPAIHIEJ_01905, JPAIHIEJ_00126, JPAIHIEJ_01349, JPAIHIEJ_01983, JPAIHIEJ_01457, JPAIHIEJ_01123, JPAIHIEJ_00602, JPAIHIEJ_01744, JPAIHIEJ_00019, JPAIHIEJ_02527, JPAIHIEJ_01458, JPAIHIEJ_00234, JPAIHIEJ_00473, JPAIHIEJ_00497, JPAIHIEJ_01483

Subsystem: Inorganic Ion Transport and Metabolism